CG (cumbof/muODE): L-aspartate degradation II (aerobic)
Organism: an organism or community that the file does not name
4 reactions and 8 genes.

1. L-Glutamate:ammonia ligase (ADP-forming), EC 6.3.1.2
   NH3 + ATP + L-Glutamate => Phosphate + H+ + ADP + L-Glutamine  (cytosol)
   Genes: CP102272_1_3074 or CP102272_1_3918 or CP102272_1_4306 or CP102272_1_580
   KEGG R00253; MetaNetX MNXR100024

2. L-Aspartate ammonia-lyase, EC 4.3.1.1
   L-Aspartate => NH3 + Fumarate  (cytosol)
   Genes: CP102272_1_1718 or CP102272_1_2093 or CP102272_1_45 or CP102272_1_5438
   KEGG R00490; MetaNetX MNXR96099

3. glutamine synthetase, putative, EC 6.3.1.2
   NH3 + ATP + Undecaprenyl-diphospho-N-acetylmuramoyl-(N-acetylglucosamine)-L-alanyl-D-glutamyl-L-lysyl-D-alanyl-D-alanine => Phosphate + H+ + ADP + Undecaprenyl-diphospho-N-acetylmuramoyl-(N-acetylglucosamine)-L-alanyl-D-glutaminyl-L-lysyl-D-alanyl-D-alanine  (cytosol)
   Genes: CP102272_1_3074 or CP102272_1_3918 or CP102272_1_4306 or CP102272_1_580

4. glutamine synthetase, putative, EC 6.3.1.2
   NH3 + ATP + Undecaprenyl-diphospho-N-acetylmuramoyl--N-acetylglucosamine-L-ala-D-glu-meso-2-6-diaminopimeloyl-D-ala-D-ala => Phosphate + H+ + ADP + Undecaprenyl-diphospho-N-acetylmuramoyl-(N-acetylglucosamine)-L-alanyl-D-glutaminyl-meso-2,6-diaminopimeloyl-D-alanyl-D-alanine  (cytosol)
   Genes: CP102272_1_3074 or CP102272_1_3918 or CP102272_1_4306 or CP102272_1_580

Genes: CP102272_1_3074, CP102272_1_3918, CP102272_1_4306, CP102272_1_580, CP102272_1_1718, CP102272_1_2093, CP102272_1_45, CP102272_1_5438